One subsystem of SGB_006 (petemeng/metagenomics-best-practices), a genome-scale metabolic model of an organism or community that the file does not name: 12 reactions and 3 genes.

- S-Adenosyl-L-methionine + 2-Hexaprenyl-6-methoxy-1,4-benzoquinone → H+ + S-Adenosyl-homocysteine + 2-Hexaprenyl-3-methyl-6-methoxy-1,4-benzoquinone in the cytosol. rxn03391 (EC 2.1.1.201), encoded by SGB_006__k141_14946_12.
- S-Adenosyl-L-methionine + 2-Octaprenyl-6-hydroxyphenol ⇌ H+ + S-Adenosyl-homocysteine + 2-Octaprenyl-6-methoxyphenol in the cytosol. S-adenosyl-L-methionine:3-(all-trans-octaprenyl)benzene-1,2-diol 2-O-methyltransferase (EC 2.1.1.222), encoded by SGB_006__k141_24782_1.
- S-Adenosyl-L-methionine + 3-Demethylubiquinone-9 ⇌ S-Adenosyl-homocysteine + Ubiquinone-9 in the cytosol. S-adenosyl-L-methionine:2-nonaprenyl-3-methyl-5-hydroxy-6-methoxy-1,4-benzoquinone 3-O-methyltransferase (EC 2.1.1.64), encoded by SGB_006__k141_24782_1.
- S-Adenosyl-L-methionine + 2-Octaprenyl-3-methyl-5-hydroxy-6-methoxy-1,4-benzoquinol ⇌ H+ + S-Adenosyl-homocysteine + Ubiquinol-8 in the cytosol. 5-demethylubiquinone-8 methyltransferase (EC 2.1.1.64), encoded by SGB_006__k141_24782_1.
- S-Adenosyl-L-methionine + 2-Octaprenyl-3-methyl-5-hydroxy-6-methoxy-1,4-benzoquinone ⇌ H+ + S-Adenosyl-homocysteine + Ubiquinone-8 in the cytosol. 3-demethylubiquinone-9 3-o-methyltransferase (EC 2.1.1.64), encoded by SGB_006__k141_24782_1.
- S-Adenosyl-L-methionine + 3-Polyprenylcatechol ⇌ H+ + S-Adenosyl-homocysteine + 2-Polyprenyl-6-methoxyphenol in the cytosol. S-adenosyl-L-methionine:3-polyprenylcatechol 1-O-methyltransferase (EC 2.1.1.222), encoded by SGB_006__k141_24782_1.
- S-Adenosyl-L-methionine + 2-Polyprenyl-3-methyl-5-hydroxy-6-methoxy-1,4-benzoquinone ⇌ H+ + S-Adenosyl-homocysteine + Q in the cytosol. R08781 (EC 2.1.1.64), encoded by SGB_006__k141_24782_1.
- S-Adenosyl-L-methionine + 2-Octaprenyl-6-methoxy-1,4-benzoquinone → H+ + S-Adenosyl-homocysteine + 2-Octaprenyl-3-methyl-6-methoxy-1,4-benzoquinone in the cytosol. rxn03397_c0 (EC 2.1.1.201), encoded by SGB_006__k141_14946_12.
- 4-Hydroxybenzoate + all-trans-Hexaprenyl diphosphate → PPi + H+ + 3-Hexaprenyl-4-hydroxybenzoate in the cytosol. rxn03894 (EC 2.5.1.39), encoded by SGB_006__k141_3782_4.
- 4-Hydroxybenzoate + Solanesyl diphosphate → PPi + H+ + Nonaprenyl-4-hydroxybenzoate in the cytosol. solanesyl-diphosphate:4-hydroxybenzoate nonaprenyltransferase (EC 2.5.1.39), encoded by SGB_006__k141_3782_4.
- S-Adenosyl-L-methionine + 2-Octaprenyl-6-methoxy-1,4-benzoquinol → H+ + S-Adenosyl-homocysteine + 2-Octaprenyl3-methyl-6-methoxy- 1,4-benzoquinol in the cytosol. 2-Octaprenyl-6-methoxy-benzoquinol methylase (EC 2.1.1.201), encoded by SGB_006__k141_14946_12.
- S-Adenosyl-L-methionine + 2-Polyprenyl-6-methoxy-1,4-benzoquinone → H+ + S-Adenosyl-homocysteine + 2-Polyprenyl-3-methyl-6-methoxy-1,4-benzoquinone in the cytosol. R08774 (EC 2.1.1.201), encoded by SGB_006__k141_14946_12.

Genes: SGB_006__k141_14946_12, SGB_006__k141_24782_1, SGB_006__k141_3782_4

Subsystem: ubiquinol-7 biosynthesis (prokaryotic)